# Propanoate metabolism - Sphingomonas sp. CL5.1
KEGG pathway spcl00640
Organism: Sphingomonas sp. CL5.1 (Prokaryotes > Bacteria > Alphaproteobacteria > Sphingomonas)
Genes are placed on KEGG's reference pathway by orthology. The organism may not use every step.
Class: Metabolism > Carbohydrate metabolism

[Methylcitrate cycle (module M00982, complete in this genome)]
Step 1: Oxaloacetate + Propanoyl-CoA <=> 2-Methylcitrate. 2-Methylcitrate + CoA <=> Propanoyl-CoA + Oxaloacetate + H2O (R00931, EC 2.3.3.5). Catalysed by 2-methylcitrate synthase: prpC (F9288_17840).
Step 2: 2-Methylcitrate => 2-Methyl-trans-aconitate. 2-Methylcitrate <=> 2-Methyl-trans-aconitate + H2O (R11263, EC 4.2.1.117). Catalysed by 2-methylcitrate dehydratase (2-methyl-trans-aconitate forming): acnD (F9288_17830).
Step 3: 2-Methyl-trans-aconitate <=> (Z)-But-2-ene-1,2,3-tricarboxylate (R11264, EC 5.3.3.-). Catalysed by 2-methylaconitate isomerase: F9288_12060, prpF (F9288_17835).
- Alternative to steps 2-3: 2-Methylcitrate => (Z)-But-2-ene-1,2,3-tricarboxylate. 2-Methylcitrate <=> (Z)-But-2-ene-1,2,3-tricarboxylate + H2O (R04424, EC 4.2.1.79). Catalysed by 2-methylcitrate dehydratase: F9288_09465.
Step 4: (Z)-But-2-ene-1,2,3-tricarboxylate <=> (2S,3R)-3-Hydroxybutane-1,2,3-tricarboxylate. (2S,3R)-3-Hydroxybutane-1,2,3-tricarboxylate <=> (Z)-But-2-ene-1,2,3-tricarboxylate + H2O (R04425, EC 4.2.1.99). Catalysed by aconitate hydratase A / 2-methylisocitrate dehydratase: acnA (F9288_20875).
Step 5: (2S,3R)-3-Hydroxybutane-1,2,3-tricarboxylate <=> Succinate. (2S,3R)-3-Hydroxybutane-1,2,3-tricarboxylate <=> Pyruvate + Succinate (R00409, EC 4.1.3.30). Catalysed by isocitrate/methylisocitrate lyase: F9288_04295; methylisocitrate lyase: prpB (F9288_12080), prpB (F9288_17845).
Step 6: Succinate => Fumarate. Quinone + Succinate <=> Hydroquinone + Fumarate (R02164, EC 1.3.5.1). Catalysed by succinate dehydrogenase flavoprotein subunit: F9288_20215; succinate dehydrogenase iron-sulfur subunit: F9288_19780; succinate dehydrogenase cytochrome b subunit: sdhC (F9288_20205); succinate dehydrogenase membrane anchor subunit: sdhD (F9288_20210).
Step 7: Fumarate => (S)-Malate. (S)-Malate <=> Fumarate + H2O (R01082, EC 4.2.1.2). Catalysed by fumarate hydratase, class I: F9288_08745; fumarate hydratase, class II: fumC (F9288_10835).
Step 8: (S)-Malate => Oxaloacetate. (S)-Malate + NAD+ <=> Oxaloacetate + NADH + H+ (R00342, EC 1.1.1.37). Catalysed by malate dehydrogenase: mdh (F9288_19795).

[Propanoyl-CoA metabolism, propanoyl-CoA => succinyl-CoA (module M00741, complete in this genome)]
Step 1: Propanoyl-CoA => (S)-Methylmalonyl-CoA. ATP + Propanoyl-CoA + HCO3- <=> ADP + Orthophosphate + (S)-Methylmalonyl-CoA (R01859, EC 6.4.1.3). Catalysed by propionyl-CoA carboxylase alpha subunit: F9288_17990; propionyl-CoA carboxylase beta subunit: F9288_18025.
Step 2: (S)-Methylmalonyl-CoA <=> (R)-Methylmalonyl-CoA. (R)-Methylmalonyl-CoA <=> (S)-Methylmalonyl-CoA (R02765, EC 5.1.99.1). Catalysed by methylmalonyl-CoA/ethylmalonyl-CoA epimerase: mce (F9288_18015).
Step 3: (R)-Methylmalonyl-CoA <=> Succinyl-CoA (R00833, EC 5.4.99.2). Catalysed by methylmalonyl-CoA mutase: scpA (F9288_18005).

[Further reactions]
- Propenoyl-CoA <=> 3-Hydroxypropionyl-CoA. 3-Hydroxypropionyl-CoA <=> Propenoyl-CoA + H2O (R03045, EC 4.2.1.17). Catalysed by enoyl-CoA hydratase: F9288_04915, F9288_11945, F9288_12075.
- 3-Oxopropanoate => Acetyl-CoA. 3-Oxopropanoate + CoA + NAD+ <=> Acetyl-CoA + CO2 + NADH + H+ (R00705, EC 1.2.1.18, 1.2.1.27). Catalysed by malonate-semialdehyde dehydrogenase (acetylating) / methylmalonate-semialdehyde dehydrogenase: F9288_04900.
- 3-Oxopropanoate => Acetyl-CoA. 3-Oxopropanoate + CoA + NADP+ <=> Acetyl-CoA + CO2 + NADPH + H+ (R00706, EC 1.2.1.18). Catalysed by malonate-semialdehyde dehydrogenase (acetylating) / methylmalonate-semialdehyde dehydrogenase: F9288_04900.
- Propanoyl-CoA <=> Propionyladenylate. Propionyladenylate + CoA <=> AMP + Propanoyl-CoA (R00926, EC 6.2.1.1). Catalysed by acetyl-CoA synthetase: F9288_13860, F9288_13985, acs (F9288_18045).
- Propionyladenylate <=> Propanoate. ATP + Propanoate <=> Diphosphate + Propionyladenylate (R01354, EC 6.2.1.1). Catalysed by acetyl-CoA synthetase: F9288_13860, F9288_13985, acs.
- Propanoate <=> Propanoyl-CoA. ATP + Propanoate + CoA <=> ADP + Orthophosphate + Propanoyl-CoA (R00920, EC 6.2.1.13). Catalysed by acetate---CoA ligase (ADP-forming): F9288_06070.
- Thiamin diphosphate + 2-Oxobutanoate => 2-(alpha-Hydroxypropyl)thiamine diphosphate. 2-Oxobutanoate + Thiamin diphosphate <=> 2-(alpha-Hydroxypropyl)thiamine diphosphate + CO2 (R10996, EC 1.2.4.4). Catalysed by 2-oxoisovalerate dehydrogenase E1 component subunit alpha: F9288_14585; 2-oxoisovalerate dehydrogenase E1 component subunit beta: F9288_14590.
- 2-(alpha-Hydroxypropyl)thiamine diphosphate + Enzyme N6-(lipoyl)lysine <=> Enzyme N6-(S-propyldihydrolipoyl)lysine + Thiamin diphosphate (R10997, EC 1.2.4.4). Catalysed by 2-oxoisovalerate dehydrogenase E1 component subunit alpha: F9288_14585; 2-oxoisovalerate dehydrogenase E1 component subunit beta: F9288_14590.
- Enzyme N6-(S-propyldihydrolipoyl)lysine => Enzyme N6-(dihydrolipoyl)lysine + Propanoyl-CoA. Propanoyl-CoA + Enzyme N6-(dihydrolipoyl)lysine <=> CoA + Enzyme N6-(S-propyldihydrolipoyl)lysine (R10998, EC 2.3.1.168). Catalysed by 2-oxoisovalerate dehydrogenase E2 component (dihydrolipoyl transacylase): F9288_14595.
- Enzyme N6-(dihydrolipoyl)lysine => Enzyme N6-(lipoyl)lysine. Enzyme N6-(dihydrolipoyl)lysine + NAD+ <=> Enzyme N6-(lipoyl)lysine + NADH + H+ (R07618, EC 1.8.1.4). Catalysed by dihydrolipoyl dehydrogenase: lpdA (F9288_02510), lpdA (F9288_17970).
- Propenoyl-CoA => Propanoyl-CoA. Propanoyl-CoA + NADP+ <=> Propenoyl-CoA + NADPH + H+ (R00919, EC 1.3.1.-). Catalysed by acrylyl-CoA reductase (NADPH): F9288_12085.
- beta-Alanine <=> 3-Oxopropanoate. beta-Alanine + 2-Oxoglutarate <=> 3-Oxopropanoate + L-Glutamate (R00908, EC 2.6.1.19). Catalysed by 4-aminobutyrate aminotransferase / (S)-3-amino-2-methylpropionate transaminase / 5-aminovalerate transaminase: gabT (F9288_13155).
- Acetyl-CoA => Malonyl-CoA. ATP + Acetyl-CoA + HCO3- <=> ADP + Orthophosphate + Malonyl-CoA (R00742, EC 6.4.1.2). Catalysed by acetyl-CoA carboxylase, biotin carboxylase subunit: accC (F9288_01960); acetyl-CoA carboxylase carboxyl transferase subunit alpha: F9288_15465; acetyl-CoA carboxylase carboxyl transferase subunit beta: F9288_14930; acetyl-CoA carboxylase biotin carboxyl carrier protein: F9288_01955.
- (S)-Methylmalonate semialdehyde => Propanoyl-CoA. (S)-Methylmalonate semialdehyde + CoA + NAD+ <=> Propanoyl-CoA + CO2 + NADH + H+ (R00935, EC 1.2.1.27). Catalysed by malonate-semialdehyde dehydrogenase (acetylating) / methylmalonate-semialdehyde dehydrogenase: F9288_04900.
- Succinate <=> Succinyl-CoA. ATP + Succinate + CoA <=> ADP + Orthophosphate + Succinyl-CoA (R00405, EC 6.2.1.5). Catalysed by succinyl-CoA synthetase alpha subunit: sucD (F9288_19800); succinyl-CoA synthetase beta subunit: sucC (F9288_04675).

[Modules complete in this genome]
- Propanoyl-CoA metabolism, propanoyl-CoA => succinyl-CoA (M00741)
- Methylcitrate cycle (M00982)
